Pyrimidine metabolism in Oceanobacillus iheyensis (strain DSM 14371 / JCM 11309 / KCTC 3954 / HTE831)
Subsystem of Path2Models BMID000000140935, a genome-scale metabolic model of Oceanobacillus iheyensis (strain DSM 14371 / JCM 11309 / KCTC 3954 / HTE831). It holds 68 reactions and 77 genes.
The model assigns no subsystems; reactions are grouped by the KEGG pathway of their KEGG reaction, so a group may be only a fragment of its pathway. Arrows are two-way because the pipeline did not curate directions.

1. ATP:UMP phosphotransferase, EC 2.7.4.14, 2.7.4.22, 2.7.4.25, 2.7.4.4
   UDP + ADP <-> ATP + UMP(2-)  (intracellular)
   Genes: OB1588 or OB1802 or MetaCyc_GI2A_1666_MONOMER or MetaCyc_GI2A_1879_MONOMER

2. UMP:diphosphate phospho-alpha-D-ribosyltransferase, EC 2.4.2.9
   uracil + 5-phosphoribosyl diphosphate <-> diphosphate(3-) + UMP(2-)  (intracellular)
   Genes: OB1487 or OB2984 or MetaCyc_GI2A_1565_MONOMER or MetaCyc_GI2A_3074_MONOMER

3. Orotidine-5'-phosphate:diphosphate phospho-alpha-D-ribosyl-transferase, EC 2.4.2.10
   orotate + 5-phosphoribosyl diphosphate <-> diphosphate(3-) + orotidine 5'-phosphate(3-)  (intracellular)
   Genes: OB1495 or MetaCyc_GI2A_1573_MONOMER

4. orotidine-5'-phosphate carboxy-lyase (UMP-forming), EC 4.1.1.23
   H(+) + orotidine 5'-phosphate(3-) <-> CO(2) + UMP(2-)  (intracellular)
   Genes: OB1494 or MetaCyc_GI2A_1572_MONOMER

5. ATP:uridine 5'-phosphotransferase, EC 2.7.1.48
   H(+) + ADP + UMP(2-) <-> uridine + ATP  (intracellular)
   Genes: OB2003 or MetaCyc_GI2A_2084_MONOMER

6. UTP:uridine 5'-phosphotransferase, EC 2.7.1.48
   2 H(+) + UDP + UMP(2-) <-> UTP (3-) + uridine  (intracellular)
   Genes: OB2003

7. GTP:uridine 5'-phosphotransferase, EC 2.7.1.48
   H(+) + uridine + GTP <-> H(+) + GDP(2-) + UMP(2-)  (intracellular)
   Genes: OB2003 or MetaCyc_GI2A_2084_MONOMER

8. GTP:cytidine 5'-phosphotransferase, EC 2.7.1.-, 2.7.1.48
   H(+) + cytidine + GTP <-> H(+) + GDP(2-) + CMP  (intracellular)
   Genes: OB2003

9. ITP:uridine 5'-phosphotransferase, EC 2.7.1.48
   2 H(+) + UMP(2-) + IDP <-> uridine + ITP(3-)  (intracellular)
   Genes: OB2003

10. ITP:cytidine 5'-phosphotransferase, EC 2.7.1.48
   2 H(+) + CMP + IDP <-> cytidine + ITP(3-)  (intracellular)
   Genes: OB2003

11. ATP:cytidine 5'-phosphotransferase, EC 2.7.1.-, 2.7.1.48, 2.7.1.76
   H(+) + CMP + ADP <-> ATP + cytidine  (intracellular)
   Genes: OB2003

12. UTP:cytidine 5'-phosphotransferase, EC 2.7.1.48
   2 H(+) + UDP + CMP <-> UTP (3-) + cytidine  (intracellular)
   Genes: OB2003

13. dATP:cytidine 5'-phosphotransferase, EC 2.7.1.48
   H(+) + CMP + dADP <-> dATP + cytidine  (intracellular)
   Genes: OB2003

14. dGTP:cytidine 5'-phosphotransferase, EC 2.7.1.48
   2 H(+) + CMP + dGDP <-> cytidine + dGTP(3-)  (intracellular)
   Genes: OB2003

15. dTTP:cytidine 5'-phosphotransferase, EC 2.7.1.48
   2 H(+) + dTDP + CMP <-> cytidine + dTTP(3-)  (intracellular)
   Genes: OB2003

16. dCTP:cytidine 5'-phosphotransferase, EC 2.7.1.48
   2 H(+) + CMP + dCDP <-> cytidine + dCTP(3-)  (intracellular)
   Genes: OB2003

17. dUTP:cytidine 5'-phosphotransferase, EC 2.7.1.48
   2 H(+) + CMP + dUDP <-> cytidine + dUTP(3-)  (intracellular)
   Genes: OB2003

18. Cytidine aminohydrolase, EC 3.5.4.5
   H(+) + H2O + cytidine <-> NH4(+) + uridine  (intracellular)
   Genes: OB1751 or MetaCyc_GI2A_1828_MONOMER

19. UTP:ammonia ligase (ADP-forming), EC 6.3.4.2
   2 H(+) + CTP(3-) + ADP + phosphate <-> UTP (3-) + NH4(+) + ATP  (intracellular)
   Genes: OB3007

20. dCMP aminohydrolase, EC 3.5.4.12, 3.5.4.14
   H(+) + H2O + dCMP(2-) <-> NH4(+) + dUMP  (intracellular)
   Genes: OB1980

21. ATP:dUMP phosphotransferase, EC 2.7.4.14, 2.7.4.22, 2.7.4.25, 2.7.4.4, 2.7.4.9, 2.7.4.-
   dUDP + ADP <-> dUMP + ATP  (intracellular)
   Genes: OB0036

22. ATP:deoxyuridine 5'-phosphotransferase, EC 2.7.1.21, 2.7.1.76
   H(+) + dUMP + ADP <-> ATP + 2'-deoxyuridine  (intracellular)
   Genes: OB2999 or MetaCyc_GI2A_3088_MONOMER

23. Deoxycytidine aminohydrolase, EC 3.5.4.14, 3.5.4.5
   H(+) + H2O + 2'-deoxycytidine <-> NH4(+) + 2'-deoxyuridine  (intracellular)
   Genes: OB1751 or MetaCyc_GI2A_1828_MONOMER

24. deoxyuridine:orthophosphate 2-deoxy-D-ribosyltransferase, EC 2.4.2.1, 2.4.2.2, 2.4.2.23, 2.4.2.4
   2'-deoxyuridine + phosphate <-> uracil + 2-deoxy-alpha-D-ribose 1-phosphate(2-)  (intracellular)
   Genes: OB1845 or OB2345 or MetaCyc_GI2A_1919_MONOMER

25. thymidine:phosphate deoxy-alpha-D-ribosyltransferase, EC 2.4.2.2, 2.4.2.4
   thymidine + phosphate <-> thymine + 2-deoxy-alpha-D-ribose 1-phosphate(2-)  (intracellular)
   Genes: MetaCyc_GI2A_1919_MONOMER

26. Cytosine aminohydrolase, EC 3.5.4.1
   H(+) + H2O + cytosine <-> NH4(+) + uracil  (intracellular)

27. dCTP aminohydrolase, EC 3.5.4.13, 3.5.4.14
   H(+) + H2O + dCTP(3-) <-> NH4(+) + dUTP(3-)  (intracellular)

28. dUTP:uridine 5'-phosphotransferase, EC 2.7.1.48
   2 H(+) + dUDP + UMP(2-) <-> uridine + dUTP(3-)  (intracellular)
   Genes: OB2003

29. ATP:dUDP phosphotransferase, EC 2.7.4.6
   H(+) + ATP + dUDP <-> dUTP(3-) + ADP  (intracellular)
   Genes: OB1787

30. dUTP nucleotidohydrolase, EC 3.6.1.19, 3.6.1.23
   H2O + dUTP(3-) <-> H(+) + diphosphate(3-) + dUMP  (intracellular)
   Genes: OB2105

31. 5,10-Methylenetetrahydrofolate:dUMP C-methyltransferase, EC 2.1.1.45
   (6R)-5,10-methylenetetrahydrofolate + dUMP <-> dTMP + dihydrofolate(2-)  (intracellular)
   Genes: OB1740 or MetaCyc_GI2A_1818_MONOMER

32. ATP:dTMP phosphotransferase, EC 2.7.4.12, 2.7.4.9
   dTDP + ADP <-> dTMP + ATP  (intracellular)
   Genes: OB0036 or MetaCyc_GI2A_38_MONOMER

33. ATP:thymidine 5'-phosphotransferase, EC 2.7.1.21
   H(+) + dTMP + ADP <-> ATP + thymidine  (intracellular)
   Genes: OB2999 or MetaCyc_GI2A_3088_MONOMER

34. UTP:RNA uridylyltransferase, EC 2.7.7.48, 2.7.7.52, 2.7.7.6
   diphosphate(3-) + A 3'-phosphopolynucleotide <-> UTP (3-) + A 3'-phosphopolynucleotide  (intracellular)
   Genes: OB0112 or OB0113 or OB0145 or OB1503 or OB3008

35. polyribonucleotide:phosphate uridylyltransferase, EC 2.7.7.8
   UDP + A 3'-phosphopolynucleotide <-> A 3'-phosphopolynucleotide + phosphate  (intracellular)
   Genes: OB1604

36. CTP:RNA cytidylyltransferase (DNA-directed), EC 2.7.7.48, 2.7.7.6
   A 3'-phosphopolynucleotide + CTP(3-) <-> diphosphate(3-) + A 3'-phosphopolynucleotide  (intracellular)
   Genes: OB0112 or OB0113 or OB0145 or OB1503 or OB3008

37. polyribonucleotide:phosphate cytidylyltransferase, EC 2.7.7.8
   CDP + A 3'-phosphopolynucleotide <-> A 3'-phosphopolynucleotide + phosphate  (intracellular)
   Genes: OB1604

38. Deoxycytidine triphosphate:DNA deoxynucleotidyltransferase (DNA-directed), EC 2.7.7.7
   diphosphate(3-) + DNA <-> dCTP(3-) + DNA  (intracellular)
   Genes: OB0002 or OB0029 or OB0039 or OB1057 or OB1593 or OB1977 or OB2163 or OB2177

39. dCTP:uridine 5'-phosphotransferase, EC 2.7.1.48
   2 H(+) + dCDP + UMP(2-) <-> uridine + dCTP(3-)  (intracellular)
   Genes: OB2003

40. ATP:dCDP phosphotransferase, EC 2.7.4.6
   H(+) + ATP + dCDP <-> dCTP(3-) + ADP  (intracellular)
   Genes: OB1787 or MetaCyc_GI2A_1864_MONOMER

41. dATP:uridine 5'-phosphotransferase, EC 2.7.1.48
   H(+) + dADP + UMP(2-) <-> dATP + uridine  (intracellular)
   Genes: OB2003

42. dGTP:uridine 5'-phosphotransferase, EC 2.7.1.48
   2 H(+) + dGDP + UMP(2-) <-> uridine + dGTP(3-)  (intracellular)
   Genes: OB2003

43. dTTP:uridine 5'-phosphotransferase, EC 2.7.1.48
   2 H(+) + dTDP + UMP(2-) <-> uridine + dTTP(3-)  (intracellular)
   Genes: OB2003

44. deoxythymidine triphosphate:DNA deoxynucleotidyltransferase (DNA-directed), EC 2.7.7.7
   diphosphate(3-) + DNA <-> dTTP(3-) + DNA  (intracellular)
   Genes: OB0002 or OB0029 or OB0039 or OB1057 or OB1593 or OB1977 or OB2163 or OB2177

45. ATP:dTDP phosphotransferase, EC 2.7.4.6
   H(+) + dTDP + ATP <-> dTTP(3-) + ADP  (intracellular)
   Genes: OB1787 or MetaCyc_GI2A_1864_MONOMER

46. Uridine:phosphate alpha-D-ribosyltransferase, EC 2.4.2.2, 2.4.2.3
   uridine + phosphate <-> uracil + alpha-D-ribose 1-phosphate(2-)  (intracellular)
   Genes: MetaCyc_GI2A_1919_MONOMER

47. Cytidine:orthophosphate alpha-D-ribosyltransferase, EC 2.4.2.2
   cytidine + phosphate <-> alpha-D-ribose 1-phosphate(2-) + cytosine  (intracellular)
   Genes: OB1844

48. Cytidine ribohydrolase, EC 3.2.2.1, 3.2.2.3, 3.2.2.8
   H2O + cytidine <-> beta-D-ribose + cytosine  (intracellular)
   Genes: OB1844

49. uracil hydro-lyase (adding D-ribose 5-phosphate;pseudouridine-5'-phosphate-forming), EC 3.2.-.-, 4.2.1.70
   H2O + pseudouridine 5'-phosphate(2-) <-> uracil + D-ribose 5-phosphate  (intracellular)
   Genes: MetaCyc_GI2A_1679_MONOMER or MetaCyc_GI2A_1900_MONOMER or MetaCyc_GI2A_2379_MONOMER

50. Uridine triphosphate pyrophosphohydrolase, EC 3.1.3.31, 3.1.4.1, 3.6.1.19, 3.6.1.23, 3.6.1.8, 3.6.1.9
   H(+) + diphosphate(3-) + UMP(2-) <-> UTP (3-) + H2O  (intracellular)
   Genes: OB2105

51. ATP:UDP phosphotransferase, EC 2.7.4.6
   H(+) + UDP + ATP <-> UTP (3-) + ADP  (intracellular)
   Genes: OB1787 or MetaCyc_GI2A_1864_MONOMER

52. UTP:L-glutamine amido-ligase (ADP-forming), EC 6.3.4.2
   2 H(+) + CTP(3-) + ADP + L-glutamate + phosphate <-> UTP (3-) + H2O + ATP + L-glutamine zwitterion  (intracellular)
   Genes: OB3007 or MetaCyc_GI2A_3096_MONOMER

53. hydrogen-carbonate:L-glutamine amido-ligase (ADP-forming, carbamate-phosphorylating), EC 6.3.5.5
   H2O + 2 ATP + L-glutamine zwitterion + bicarbonate <-> 2 H(+) + carbamoyl phosphate(2-) + 2 ADP + L-glutamate + phosphate  (intracellular)
   Genes: OB1079 or OB1080 or OB1490 or OB1491 or MetaCyc_GI2A_1154_MONOMER or MetaCyc_GI2A_1155_MONOMER or MetaCyc_GI2A_1568_MONOMER or MetaCyc_GI2A_1569_MONOMER

54. carbamoyl-phosphate:L-aspartate carbamoyltransferase, EC 2.1.3.2
   H(+) + N-carbamoyl-L-aspartate(2-) + phosphate <-> carbamoyl phosphate(2-) + L-aspartate(1-)  (intracellular)
   Genes: OB1488 or MetaCyc_GI2A_1566_MONOMER

55. (S)-dihydroorotate:fumarate oxidoreductase, EC 1.3.98.1
   orotate + succinate(2-) <-> (S)-dihydroorotate + fumarate(2-)  (intracellular)
   Genes: OB1493 or MetaCyc_GI2A_1570_MONOMER

56. (S)-dihydroorotate amidohydrolase, EC 3.5.2.3
   H2O + (S)-dihydroorotate <-> H(+) + N-carbamoyl-L-aspartate(2-)  (intracellular)
   Genes: OB1489 or OB3205 or MetaCyc_GI2A_1567_MONOMER or MetaCyc_GI2A_3294_MONOMER

57. (S)-dihydroorotate:quinone oxidoreductase, EC 1.3.5.2
   orotate + a quinol <-> a quinone + (S)-dihydroorotate  (intracellular)
   Genes: OB1493

58. (S)-dihydroorotate:NAD+ oxidoreductase, EC 1.3.1.14, 1.3.3.2, 1.3.99.11
   H(+) + NADH(2-) + orotate <-> (S)-dihydroorotate + NAD(+)  (intracellular)
   Genes: OB1493 or MetaCyc_GI2A_1570_MONOMER

59. ATP:pseudouridine 5'-phosphotransferase, EC 2.7.1.83
   H(+) + pseudouridine 5'-phosphate(2-) + ADP <-> ATP + pseudouridine  (intracellular)

60. 2'-Deoxyuridine 5'-diphosphate:oxidized-thioredoxin 2'-oxidoreductase, EC 1.17.4.1
   thioredoxin + UDP <-> thioredoxin disulfide + H2O + dUDP  (intracellular)
   Genes: OB3087 or OB3089 or MetaCyc_GI2A_3177_MONOMER or MetaCyc_GI2A_3179_MONOMER

61. NADPH:oxidized-thioredoxin oxidoreductase, EC 1.6.4.5, 1.8.1.9
   H(+) + thioredoxin disulfide + NADPH <-> thioredoxin + NADP(+)  (intracellular)
   Genes: OB0186 or OB1809 or OB2351 or OB2469 or MetaCyc_GI2A_216_MONOMER or MetaCyc_GI2A_2434_MONOMER or MetaCyc_GI2A_2555_MONOMER

62. 2'-Deoxycytidine diphosphate:oxidized-thioredoxin 2'-oxidoreductase, EC 1.17.4.1
   thioredoxin + CDP <-> thioredoxin disulfide + H2O + dCDP  (intracellular)
   Genes: OB3087 or OB3089

63. ATP:dCMP phosphotransferase, EC 2.7.4.14, 2.7.4.25, 2.7.4.-
   dCDP + ADP <-> dCMP(2-) + ATP  (intracellular)
   Genes: OB1802 or MetaCyc_GI2A_1879_MONOMER

64. ATP:deoxycitidine 5'-phosphotransferase, EC 2.7.1.145, 2.7.1.21, 2.7.1.74, 2.7.1.76
   H(+) + dCMP(2-) + ADP <-> ATP + 2'-deoxycytidine  (intracellular)
   Genes: OB0015

65. dCDP nucleotidohydrolase, EC 3.6.1.12, 3.6.1.15, 3.6.1.19, 3.6.1.6, 3.6.1.9
   H2O + dCDP <-> H(+) + dCMP(2-) + phosphate  (intracellular)
   Genes: OB1802

66. ATP:CDP phosphotransferase, EC 2.7.4.3, 2.7.4.6
   H(+) + CDP + ATP <-> CTP(3-) + ADP  (intracellular)
   Genes: OB1787 or MetaCyc_GI2A_1864_MONOMER

67. CTP phosphohydrolase, EC 3.1.3.2, 3.1.3.8, 3.1.4.16, 3.1.4.37, 3.6.1.15, 3.6.1.28, 3.6.1.3, 3.6.1.5, 3.6.1.6, 3.6.1.9, 3.6.3.44, 3.6.4.1, 3.6.4.12, 3.6.4.13, 3.6.4.2, 3.6.4.8, 3.6.4.9
   H2O + CTP(3-) <-> H(+) + CDP + phosphate  (intracellular)

68. ATP:CMP phosphotransferase, EC 2.7.4.14, 2.7.4.25, 2.7.4.3
   CDP + ADP <-> ATP + CMP  (intracellular)
   Genes: OB1802 or MetaCyc_GI2A_1879_MONOMER

Genes: OB3087, OB3089, MetaCyc_GI2A_3177_MONOMER, MetaCyc_GI2A_3179_MONOMER, OB1588, OB1802, MetaCyc_GI2A_1666_MONOMER, MetaCyc_GI2A_1879_MONOMER, OB1079, OB1080, OB1490, OB1491, MetaCyc_GI2A_1154_MONOMER, MetaCyc_GI2A_1155_MONOMER, MetaCyc_GI2A_1568_MONOMER, MetaCyc_GI2A_1569_MONOMER, OB1488, MetaCyc_GI2A_1566_MONOMER, OB1489, OB3205, MetaCyc_GI2A_1567_MONOMER, MetaCyc_GI2A_3294_MONOMER, OB1493, MetaCyc_GI2A_1570_MONOMER, OB1495, MetaCyc_GI2A_1573_MONOMER, OB1604, OB0112, OB0113, OB0145, OB1503, OB3008, OB1787, MetaCyc_GI2A_1864_MONOMER, OB3007, MetaCyc_GI2A_3096_MONOMER, OB1487, OB2984, MetaCyc_GI2A_1565_MONOMER, MetaCyc_GI2A_3074_MONOMER, OB2003, MetaCyc_GI2A_2084_MONOMER, OB1751, MetaCyc_GI2A_1828_MONOMER, OB1844, OB0186, OB1809, OB2351, OB2469, MetaCyc_GI2A_216_MONOMER, MetaCyc_GI2A_2434_MONOMER, MetaCyc_GI2A_2555_MONOMER, OB0002, OB0029, OB0039, OB1057, OB1593, OB1977, OB2163, OB2177, OB0015, OB1980, OB0036, OB2999, MetaCyc_GI2A_3088_MONOMER, OB1845, OB2345, MetaCyc_GI2A_1919_MONOMER, OB1740, MetaCyc_GI2A_1818_MONOMER, MetaCyc_GI2A_38_MONOMER, OB1494, MetaCyc_GI2A_1572_MONOMER, OB2105, MetaCyc_GI2A_1679_MONOMER, MetaCyc_GI2A_1900_MONOMER, MetaCyc_GI2A_2379_MONOMER